Cardiolipin Biosynthesis CL(a-13:0/a-13:0/i-15:0/a-25:0)[rac] (SMP0541646, PW572360)

Organism: Bos taurus
Category: Metabolite Pathway / Metabolic
Propagated by homology from SMP0356323

Description:
Cardiolipin (CL) is an important component of the inner mitochondrial membrane where it constitutes about 20% of the total lipid composition. It is essential for the optimal function of numerous enzymes that are involved in mitochondrial energy metabolism (Wikipedia). Cardiolipin biosynthesis occurs mainly in the mitochondria, but there also exists an alternative synthesis route for CDP-diacylglycerol that takes place in the endoplasmic reticulum. This second route may supplement this pathway. All membrane-localized enzymes are coloured dark green in the image. First, dihydroxyacetone phosphate (or glycerone phosphate) from glycolysis is used by the cytosolic enzyme glycerol-3-phosphate dehydrogenase [NAD(+)] to synthesize sn-glycerol 3-phosphate. Second, the mitochondrial outer membrane enzyme glycerol-3-phosphate acyltransferase esterifies an acyl-group to the sn-1 position of sn-glycerol 3-phosphate to form 1-acyl-sn-glycerol 3-phosphate (lysophosphatidic acid or LPA). Third, the enzyme 1-acyl-sn-glycerol-3-phosphate acyltransferase converts LPA into phosphatidic acid (PA or 1,2-diacyl-sn-glycerol 3-phosphate) by esterifying an acyl-group to the sn-2 position of the glycerol backbone. PA is then transferred to the inner mitochondrial membrane to continue cardiolipin synthesis. Fourth, magnesium-dependent phosphatidate cytidylyltransferase catalyzes the conversion of PA into CDP-diacylglycerol. Fifth, CDP-diacylglycerol--glycerol-3-phosphate 3-phosphatidyltransferase synthesizes phosphatidylglycerophosphate (PGP). Sixth, phosphatidylglycerophosphatase and protein-tyrosine phosphatase dephosphorylates PGP to form phosphatidylglycerol (PG). Last, cardiolipin synthase catalyzes the synthesis of cardiolipin by transferring a phosphatidyl group from a second CDP-diacylglycerol to PG. It requires a divalent metal cation cofactor.

Reactions among these elements:
1. Dihydroxyacetone phosphate + NADH => Glycerol 3-phosphate + NAD; catalyst: Glycerol-3-phosphate dehydrogenase [NAD(+)], cytoplasmic (GPD1)
2. Anteisotridecanoyl-CoA + Glycerol 3-phosphate => Coenzyme A + LysoPA(a-13:0/0:0); catalyst: Glycerol-3-phosphate acyltransferase
3. LysoPA(a-13:0/0:0) + Anteisotridecanoyl-CoA => PA(a-13:0/a-13:0) + Coenzyme A; catalyst: 1-Acyl-sn-glycerol-3-phosphate acyltransferase epsilon
4. Cytidine triphosphate + PA(a-13:0/a-13:0) => Pyrophosphate + CDP-DG(a-13:0/a-13:0); catalyst: Phosphatidate cytidylyltransferase 2
5. CDP-DG(a-13:0/a-13:0) + Glycerol 3-phosphate => PGP(a-13:0/a-13:0) + Cytidine monophosphate; catalyst: CDP-diacylglycerol--glycerol-3-phosphate 3-phosphatidyltransferase, mitochondrial

Proteins:
Glycerol-3-phosphate dehydrogenase [NAD(+)], cytoplasmic (GPD1, Q5EA88); Glycerol-3-phosphate dehydrogenase [NAD(+)], cytoplasmic (GPD1, Q2HJE6); Phosphatidate cytidylyltransferase 2 (CDS2, A0JNC1); CDP-diacylglycerol--glycerol-3-phosphate 3-phosphatidyltransferase, mitochondrial (PGS1, Q2KJ28); Glycerol-3-phosphate acyltransferase; 1-Acyl-sn-glycerol-3-phosphate acyltransferase epsilon; Phosphatidylglycerophosphatase and protein-tyrosine phosphatase 1; Cardiolipin synthase

Genes in the diagram:
GPAM, AGPAT4, PTPMT1, CRLS1

Metabolites:
Anteisotridecanoyl-CoA; CDP-DG(a-13:0/a-13:0); CDP-DG(i-15:0/a-25:0); Coenzyme A; Cytidine monophosphate; Cytidine triphosphate; Dihydroxyacetone phosphate; Glycerol 3-phosphate; Hydrogen Ion; LysoPA(a-13:0/0:0); NAD; NADH; PA(a-13:0/a-13:0); PG(16:0/16:0); PGP(a-13:0/a-13:0); Phosphate; Pyrophosphate; Water

References:
PMID 16305752, PMID 16276094, PMID 19393038